Chlorocyclohexane and chlorobenzene degradation in Streptococcus pyogenes STAB901
Subsystem of 1440772.3 (emmamglass/PATHGENN), a genome-scale metabolic model of Streptococcus pyogenes STAB901. It holds 5 reactions and 3 genes.
The model file names no subsystems; reactions are grouped by the subsystem or pathway that their identifiers have in BiGG, VMH, KEGG or MetaCyc, so a group may be only a fragment of its pathway.
The model names genes by KEGG entries, such as too:C7K38_03785. These are probably homologs, not this organism's own genes.

1. rxn03706 (rxn03706_c), EC 1.13.11.2
   4-Chlorocatechol + O2 => 5-Chloro-2-hydroxymuconic semialdehyde + H+  (cytosol)
   Genes: too:C7K38_03785 or stg:MGAS15252_1632

2. 1,3,4,6-Tetrachloro-1,4-cyclohexadiene chlorohydrolase (rxn20040_c), EC 3.8.1.5
   1,3,4,6-Tetrachloro-1,4-cyclohexadiene + H2O <=> H+ + Cl- + 2,4,5-Trichloro-2,5-cyclohexadiene-1-ol  (cytosol)
   Genes: dia:Dtpsy_1592

3. LINB2-RXN (rxn20041_c), EC 3.8.1.5
   2,4,5-Trichloro-2,5-cyclohexadiene-1-ol + H2O <=> 2,5-Dichloro-2,5-cyclohexadiene-1,4-diol + H+ + Cl-  (cytosol)
   Genes: dia:Dtpsy_1592

4. beta-hexachlorocyclohexane halidohydrolase (rxn07484_c), EC 3.8.1.5
   beta-BHC + H2O <=> beta-2,3,4,5,6-Pentachlorocyclohexanol + H+ + Cl-  (cytosol)
   Genes: dia:Dtpsy_1592

5. beta-2,3,4,5,6-Pentachlorocyclohexanol halidohydrolase (rxn07485_c), EC 3.8.1.5
   H2O + beta-2,3,4,5,6-Pentachlorocyclohexanol <=> beta-2,3,5,6-Tetrachloro-1,4-cyclohexanediol + H+ + Cl-  (cytosol)
   Genes: dia:Dtpsy_1592